Cardiolipin Biosynthesis CL(8:0/17:0/i-19:0/i-21:0) (SMP0664680)

Organism: Rattus norvegicus
Category: Metabolite Pathway / Metabolic
Propagated by homology from SMP0224170

Description
Cardiolipin (CL) is an important component of the inner mitochondrial membrane where it constitutes about 20% of the total lipid composition. It is essential for the optimal function of numerous enzymes that are involved in mitochondrial energy metabolism (Wikipedia). Cardiolipin biosynthesis occurs mainly in the mitochondria, but there also exists an alternative synthesis route for CDP-diacylglycerol that takes place in the endoplasmic reticulum. This second route may supplement this pathway. All membrane-localized enzymes are coloured dark green in the image. First, dihydroxyacetone phosphate (or glycerone phosphate) from glycolysis is used by the cytosolic enzyme glycerol-3-phosphate dehydrogenase [NAD(+)] to synthesize sn-glycerol 3-phosphate. Second, the mitochondrial outer membrane enzyme glycerol-3-phosphate acyltransferase esterifies an acyl-group to the sn-1 position of sn-glycerol 3-phosphate to form 1-acyl-sn-glycerol 3-phosphate (lysophosphatidic acid or LPA). Third, the enzyme 1-acyl-sn-glycerol-3-phosphate acyltransferase converts LPA into phosphatidic acid (PA or 1,2-diacyl-sn-glycerol 3-phosphate) by esterifying an acyl-group to the sn-2 position of the glycerol backbone. PA is then transferred to the inner mitochondrial membrane to continue cardiolipin synthesis. Fourth, magnesium-dependent phosphatidate cytidylyltransferase catalyzes the conversion of PA into CDP-diacylglycerol. Fifth, CDP-diacylglycerol--glycerol-3-phosphate 3-phosphatidyltransferase synthesizes phosphatidylglycerophosphate (PGP). Sixth, phosphatidylglycerophosphatase and protein-tyrosine phosphatase dephosphorylates PGP to form phosphatidylglycerol (PG). Last, cardiolipin synthase catalyzes the synthesis of cardiolipin by transferring a phosphatidyl group from a second CDP-diacylglycerol to PG. It requires a divalent metal cation cofactor.

References
PMID 15057822, PMID 22673903, PMID 15489334, PMID 15632090